Path2Models BMID000000140513: Lysine degradation
Organism: Sus scrofa
24 reactions and 48 genes.
The model assigns no subsystems; reactions are grouped by the KEGG pathway of their KEGG reaction, so a group may be only a fragment of its pathway. Arrows are two-way because the pipeline did not curate directions.

reaction | equation | compartment | EC | gene rule | PMID
MNXR1863_i: (S)-3-Hydroxybutanoyl-CoA hydro-lyase | H2O + crotonoyl-CoA(4-) <=> (S)-3-hydroxybutanoyl-CoA(4-) | intracellular | 4.2.1.-, 4.2.1.116, 4.2.1.17, 4.2.1.55 | ECHS1 or HADHA or EHHADH | -
MNXR2899_i: (S)-3-Hydroxybutanoyl-CoA:NAD+ oxidoreductase | H(+) + NADH(2-) + acetoacetyl-CoA(4-) <=> (S)-3-hydroxybutanoyl-CoA(4-) + NAD(+) | intracellular | 1.1.1.157, 1.1.1.211, 1.1.1.35 | HADH or EHHADH | -
MNXR6959_i: 4-Trimethylammoniobutanal:NAD+ 1-oxidoreductase | H2O + NAD(+) + 4-trimethylammoniobutanal <=> 2 H(+) + NADH(2-) + 4-(trimethylammonio)butanoate | intracellular | 1.2.1.3, 1.2.1.47 | ALDH9A1 or ALDH1B1 or 100515532 or ALDH3A2 or ALDH2 | -
MNXR33463_i: 4-Trimethylammoniobutanoate,2-oxoglutarate:oxygen oxidoreductase (3-hydroxylating) | CO(2) + succinate(2-) + carnitine <=> 2-oxoglutarate + dioxygen + 4-(trimethylammonio)butanoate | intracellular | 1.14.11.1 | BBOX1 | -
MNXR30562_i: L-2-aminoadipate:2-oxoglutarate aminotransferase | 2-oxoglutarate + L-2-aminoadipate <=> 2-oxoadipate(2-) + L-glutamate | intracellular | 2.6.1.39 | AADAT | -
MNXR48472_i: 2-Oxoadipate:lipoamde 2-oxidoreductase(decarboxylating and acceptor-succinylating) | 2 H(+) + 2-oxoadipate(2-) + Enzyme N6-(lipoyl)lysine <=> CO(2) + [Dihydrolipoyllysine-residue succinyltransferase] S-glutaryldihydrolipoyllysine | intracellular | 1.2.4.2 | OGDH or OGDHL | -
MNXR15077_i: Glutaryl-CoA:dihydrolipoamide S-succinyltransferase | dihydrolipoylprotein + glutaryl-CoA(5-) <=> CoA + [Dihydrolipoyllysine-residue succinyltransferase] S-glutaryldihydrolipoyllysine | intracellular | 2.3.1.61 | DLST | -
MNXR5104_i: N6,N6,N6-Trimethyl-L-lysine,2-oxoglutarate:oxygen oxidoreductase (3-hydroxylating) | CO(2) + succinate(2-) + 3-hydroxy-N(6),N(6),N(6)-trimethyl-L-lysine zwitterion <=> N(6),N(6),N(6)-trimethyl-L-lysine + 2-oxoglutarate + dioxygen | intracellular | 1.14.11.8 | TMLHE | -
MNXR4762_i: N6-(L-1,3-Dicarboxypropyl)-L-lysine:NADP+ oxidoreductase (L-lysine-forming) | H2O + L-saccharopine + NADP(+) <=> H(+) + 2-oxoglutarate + NADPH + L-lysinium(1+) | intracellular | 1.5.1.7, 1.5.1.8 | AASS | -
MNXR59482_i: Protein lysine,2-oxoglutarate:oxygen oxidoreductase (5-hydroxylating) | CO(2) + H2O + succinate(2-) + a [procollagen]-5-hydroxy-L-lysine <=> 2-oxoglutarate + dioxygen + Protein lysine | intracellular | 1.14.11.4 | PLOD1 or PLOD2 | -
MNXR4761_i: N6-(L-1,3-Dicarboxypropyl)-L-lysine:NAD+ oxidoreductase (L-lysine-forming) | H2O + L-saccharopine + NAD(+) <=> H(+) + NADH(2-) + 2-oxoglutarate + L-lysinium(1+) | intracellular | 1.5.1.7 | AASS | -
MNXR32776_i: N6-(L-1,3-Dicarboxypropyl)-L-lysine:NAD+ oxidoreductase | H2O + L-saccharopine + NAD(+) <=> H(+) + NADH(2-) + allysine zwitterion + L-glutamate | intracellular | 1.5.1.9 | AASS | -
MNXR321_i: L-2-Aminoadipate-6-semialdehyde:NAD+ 6-oxidoreductase | H2O + allysine zwitterion + NAD(+) <=> 2 H(+) + NADH(2-) + L-2-aminoadipate | intracellular | 1.2.1.-, 1.2.1.31 | 100515532 | -
MNXR5503_i: L-2-Aminoadipate-6-semialdehyde:NADP+ 6-oxidoreductase | H2O + allysine zwitterion + NADP(+) <=> 2 H(+) + L-2-aminoadipate + NADPH | intracellular | 1.2.1.31 | 100515532 | -
MNXR410_i: Butanoyl-CoA:(acceptor) 2,3-oxidoreductase | H(+) + NADH(2-) + crotonoyl-CoA(4-) <=> butanoyl-CoA + NAD(+) | intracellular | 1.3.1.44, 1.3.8.1, 1.3.99.2 | ACADS or ACOX1 or ACADSB or ACOX3 or ACADM | -
MNXR32358_i: N6-(L-1,3-Dicarboxypropyl)-L-lysine:NADP+ oxidoreductase | H2O + L-saccharopine + NADP(+) <=> H(+) + allysine zwitterion + NADPH + L-glutamate | intracellular | 1.5.1.10, 1.5.1.9 | AASS | -
MNXR3261_i: L-Pipecolate:oxygen 1,6-oxidoreductase | H(+) + hydrogen peroxide + L-1-piperideine-6-carboxylate <=> dioxygen + L-pipecolate | intracellular | 1.5.3.7 | PIPOX | -
MNXR59342_i: L-Pipecolate:(acceptor) 1,6-oxidoreductase | H(+) + FADH2 + L-1-piperideine-6-carboxylate <=> L-pipecolate + FAD | intracellular | 1.5.99.3 | PIPOX | -
MNXR59554_i: R03875 | H(+) + S-adenosyl-L-homocysteine + Protein N6-methyl-L-lysine <=> S-adenosyl-L-methionine + Protein lysine | intracellular | 2.1.1.43, 2.1.1.59, 2.1.1.60 | EHMT2 or ASH1L or SETDB2 or SETDB1 or SETD1A or KMT2D or LOC100514009 or KMT2C or NSD2 or KMT2B or NSD3 or KMT5B or NSD1 or KMT2A or SETD2 or KMT5B or KMT5A or SETD7 or KMT2E or SUV39H2 or SUV39H2 | -
MNXR59727_i: S-adenosyl-L-methionine:cytochrome-c-L-lysine N6-methyltransferase | S-adenosyl-L-homocysteine + protein N6,N6-dimethyl-L-lysine <=> S-adenosyl-L-methionine + Protein N6-methyl-L-lysine | intracellular | 2.1.1.43, 2.1.1.59, 2.1.1.60 | EHMT2 or ASH1L or SETDB2 or SETDB1 or SETD1A or KMT2D or LOC100514009 or KMT2C or NSD2 or KMT2B or NSD3 or KMT5B or NSD1 or KMT2A or SETD2 or KMT5B or KMT5A or SETD7 or KMT2E or SUV39H2 or SUV39H2 | -
MNXR3350_i: S-adenosyl-L-methionine:cytochrome-c-L-lysine N6-methyltransferase | S-adenosyl-L-homocysteine + Protein N6,N6,N6-trimethyl-L-lysine <=> S-adenosyl-L-methionine + protein N6,N6-dimethyl-L-lysine | intracellular | 2.1.1.43, 2.1.1.59, 2.1.1.60 | EHMT2 or ASH1L or SETDB2 or SETDB1 or SETD1A or KMT2D or LOC100514009 or KMT2C or NSD2 or KMT2B or NSD3 or KMT5B or NSD1 or KMT2A or SETD2 or KMT5B or KMT5A or SETD7 or KMT2E or SUV39H2 or SUV39H2 | -
MNXR58248_i: Glutaryl-CoA:(acceptor) 2,3-oxidoreductase (decarboxylating) | CO(2) + crotonoyl-CoA(4-) + a reduced electron-transfer flavoprotein <=> Electron-transferring flavoprotein + glutaryl-CoA(5-) | intracellular | 1.3.8.6, 1.3.99.7 | GCDH | -
MNXR341_i: Acetyl-CoA:acetyl-CoA C-acetyltransferase | CoA + acetoacetyl-CoA(4-) <=> 2 acetyl-CoA(4-) | intracellular | 2.3.1.16, 2.3.1.9 | ACAT2 or ACAT1 | -
MNXR59483_i: UDPgalactose:procollagen-5-hydroxy-L-lysine D-galactosyltransferase | H(+) + UDP + procollagen 5-(D-galactosyloxy)-L-lysine <=> UDP-alpha-D-galactose + a [procollagen]-5-hydroxy-L-lysine | intracellular | 2.4.1.50 | COLGALT1 or COLGALT2 | -